AGORA 1.03 Clostridium glycolicum ATCC 14880 = DSM 1288: Aminosugar metabolism
Organism: Clostridium glycolicum ATCC 14880 = DSM 1288
16 reactions and 21 genes.

- N-acetylneuraminate → N-acetyl-D-mannosamine + pyruvate in the cytosol. N-Acetylneuraminate lyase (EC 4.1.3.3), encoded by g.207085.CDS.650 or g.207085.CDS.650.
- N-acetyl-D-mannosamine + ATP → N-acetyl-D-mannosamine 6-phosphate(2-) + ADP + proton in the cytosol. N-Acetyl-D-Mannosamine Kinase (EC 2.7.1.60), encoded by g.207085.CDS.934.
- N-acetyl-D-mannosamine 6-phosphate(2-) ⇌ N-acetyl-D-glucosamine 6-phosphate(2-) in the cytosol. N-acetylmannosamine 6-phosphate epimerase (EC 5.1.3.9), encoded by g.207085.CDS.323.
- N-acetyl-D-glucosamine 6-phosphate(2-) ⇌ N-Acetyl-D-glucosamine 1-phosphate in the cytosol. Phosphoacetylglucosamine Mutase (EC 5.4.2.3), encoded by g.207085.CDS.1985 or g.207085.CDS.252.
- N-Acetyl-D-glucosamine 1-phosphate + proton + UTP → Diphosphate + UDP-N-acetyl-alpha-D-glucosamine(2-) in the cytosol. UDP-N-Acetylglucosamine Diphosphorylase (EC 2.7.7.23), encoded by 1121315.3.peg.1721.
- UDP-N-acetyl-alpha-D-glucosamine(2-) ⇌ UDP-N-acetyl-D-mannosamine in the cytosol. UDP-N-acetylglucosamine 2-epimerase (EC 5.1.3.14), encoded by g.207085.CDS.2893 or g.207085.CDS.2207.
- UDP-N-acetyl-D-mannosamine + Undecaprenyl diphospho N-acetyl-glucosamine ⇌ N-Acetyl-beta-D-mannosaminyl-1,4-N-acetyl-D- glucosaminyldiphosphoundecaprenol + proton + UDP in the cytosol. beta-1,4-N-acetylmannosaminyltransferase, encoded by unknown gene.
- Water + UDP-N-acetyl-alpha-D-glucosamine(2-) ⇌ N-acetyl-D-mannosamine + proton + UDP in the cytosol. UDP-N-acetyl-D-glucosamine 2-epimerase (Hydrolysis) (EC 3.2.1.183, 5.1.3.14, 5.1.3.7), encoded by g.207085.CDS.2207 or g.207085.CDS.2893.
- UDP-N-acetyl-alpha-D-glucosamine(2-) ⇌ UDP-N-acetyl-D-galactosamine(2-) in the cytosol. UDP-N-Acetylglucosamine 4-Epimerase (EC 5.1.3.2, 5.1.3.7), encoded by g.207085.CDS.2659 or g.207085.CDS.555 or g.207085.CDS.927.
- Phosphoenolpyruvate + UDP-N-acetyl-alpha-D-glucosamine(2-) ⇌ hydrogenphosphate + UDP-N-acetyl-3-O-(1-carboxyvinyl)-D-glucosamine in the cytosol. UDP-N-acetylglucosamine 1-carboxyvinyltransferase (EC 2.5.1.7), encoded by g.207085.CDS.1966 or g.207085.CDS.3791.
- N-acetyl-D-glucosamine 6-phosphate(2-) + Water → acetate + D-Glucosamine 6-phosphate in the cytosol. N-Acetylglucosamine-6-Phosphate Deacetylase (EC 3.5.1.25), encoded by g.207085.CDS.333.
- D-Glucosamine 6-phosphate + Water → D-Fructose 6-phosphate + Ammonium in the cytosol. Glucosamine-6-Phosphate Deaminase (EC 3.5.99.6), encoded by g.207085.CDS.203.
- D-Fructose 6-phosphate + L-glutamine → D-Glucosamine 6-phosphate + L-glutamate(1-) in the cytosol. Glutamine-Fructose-6-Phosphate Transaminase (EC 2.6.1.16), encoded by 1121315.3.peg.485 or 1121315.3.peg.568.
- CDPglucose → CDP-4-dehydro-6-deoxy-D-glucose + Water in the cytosol. CDPglucose 4,6-hydro-lyase, encoded by g.207085.CDS.2387 or g.207085.CDS.2909.
- N-acetylneuraminate + CTP → CMP-N-acetyl-beta-neuraminate(2-) + Diphosphate in the cytosol. CMP Sialic Acid Synthase, encoded by g.207085.CDS.2646.
- ATP + D-Glucosamine → ADP + D-Glucosamine 6-phosphate + proton in the cytosol. Hexokinase (D-Glucosamine:ATP) (EC 2.7.1.1, 2.7.1.8), encoded by g.207085.CDS.1690.

Genes: g.207085.CDS.1985, g.207085.CDS.252, g.207085.CDS.650, g.207085.CDS.333, g.207085.CDS.323, g.207085.CDS.934, g.207085.CDS.2387, g.207085.CDS.2909, g.207085.CDS.2646, g.207085.CDS.203, 1121315.3.peg.485, 1121315.3.peg.568, g.207085.CDS.1690, g.207085.CDS.2893, g.207085.CDS.2207, g.207085.CDS.2659, g.207085.CDS.555, g.207085.CDS.927, g.207085.CDS.1966, g.207085.CDS.3791, 1121315.3.peg.1721